BovataMiyake (maureencarey/paradigm): tRNA charging
Organism: an organism or community that the file does not name
20 reactions and 33 genes.
The model file names no subsystems; reactions are grouped by the subsystem or pathway that their identifiers have in BiGG, VMH, KEGG or MetaCyc, so a group may be only a fragment of its pathway.

- L-Alanine + ATP + TRNA(Ala) → L-Alanyl-tRNA(Ala) + AMP + Diphosphate in the cytoplasm. Alanyl-tRNA synthetase (EC 6.1.1.7), encoded by BOVATA_040580-t37_1-p1.
- L-Arginine + ATP + TRNA(Arg) → AMP + L-Arginyl-tRNA(Arg) + Diphosphate in the cytoplasm. Arginyl-tRNA synthetase (EC 6.1.1.19), encoded by BOVATA_031670-t37_1-p1 or BOVATA_036930-t37_1-p1.
- L-Aspartate + ATP + TRNA(Asp) → AMP + L-Aspartyl-tRNA(Asp) + Diphosphate in the cytoplasm. Aspartyl-tRNA synthetase (EC 6.1.1.12, 6.1.1.23), encoded by BOVATA_039560-t37_1-p1.
- ATP + L-Lysine + TRNA(Lys) → AMP + L-Lysine-tRNA (Lys) + Diphosphate in the cytoplasm. Lysyl-tRNA synthetase (EC 6.1.1.6), encoded by BOVATA_013810-t37_1-p1 or BOVATA_033420-t37_1-p1.
- ATP + TRNA(Val) + L-Valine → AMP + Diphosphate + L-Valyl-tRNA(Val) in the cytoplasm. Valyl-tRNA synthetase (EC 6.1.1.9), encoded by BOVATA_002010-t37_1-p1 or BOVATA_004070-t37_1-p1.
- ATP + L-Phenylalanine + TRNA(Phe) → AMP + L-Phenylalanyl-tRNA(Phe) + Diphosphate in the cytoplasm. Phenylalanyl-tRNA synthetase (EC 6.1.1.20), encoded by (BOVATA_000540-t37_1-p1 and BOVATA_003380-t37_1-p1) or BOVATA_003380-t37_1-p1.
- ATP + L-Cysteine + TRNA(Cys) → AMP + L-Cysteinyl-tRNA(Cys) + Diphosphate in the cytoplasm. Cysteinyl-tRNA synthetase (EC 6.1.1.16, 6.1.1.15), encoded by BOVATA_003890-t37_1-p1 or BOVATA_028190-t37_1-p1.
- ATP + L-Leucine + TRNA(Leu) → AMP + L-Leucyl-tRNA(Leu) + Diphosphate in the cytoplasm. Leucyl-tRNA synthetase (EC 6.1.1.4), encoded by BOVATA_003890-t37_1-p1 or BOVATA_040450-t37_1-p1.
- ATP + L-Methionine + TRNA(Met) → AMP + L-Methionyl-tRNA (Met) + Diphosphate in the cytoplasm. Methionyl-tRNA synthetase (EC 6.1.1.10), encoded by BOVATA_027730-t37_1-p1 or BOVATA_037550-t37_1-p1.
- ATP + L-Threonine + TRNA(Thr) → AMP + Diphosphate + L-Threonyl-tRNA(Thr) in the cytoplasm. Threonyl-tRNA synthetase (EC 6.1.1.3), encoded by BOVATA_020850-t37_1-p1.
- ATP + TRNA(Trp) + L-Tryptophan → AMP + Diphosphate + L-Tryptophanyl-tRNA(Trp) in the cytoplasm. Tryptophanyl-tRNA synthetase (EC 6.1.1.2), encoded by BOVATA_001540-t37_1-p1 or BOVATA_009240-t37_1-p1.
- L-Asparagine + ATP + TRNA Asn C10H17O10PR2 → AMP + L-Asparaginyl-tRNA(Asn) + Diphosphate in the cytoplasm. Asparaginyl-tRNA synthetase (EC 6.1.1.22), encoded by BOVATA_019290-t37_1-p1 or BOVATA_025660-t37_1-p1 or BOVATA_039560-t37_1-p1.
- ATP + L-Glutamine + TRNA(Gln) → AMP + L-Glutaminyl-tRNA(Gln) + Diphosphate in the cytoplasm. Glutaminyl-tRNA synthetase (EC 6.1.1.18), encoded by BOVATA_000260-t37_1-p1 or BOVATA_004410-t37_1-p1.
- ATP + Glycine + TRNA(Gly) → AMP + Glycyl-tRNA(Gly) + Diphosphate in the cytoplasm. Glycyl-tRNA synthetase (EC 6.1.1.14), encoded by BOVATA_026790-t37_1-p1.
- ATP + L-Histidine + TRNA(His) → AMP + L-Histidyl-tRNA(His) + Diphosphate in the cytoplasm. Histidyl-tRNA synthetase (EC 6.1.1.21), encoded by BOVATA_006030-t37_1-p1 or BOVATA_036410-t37_1-p1.
- ATP + L-Isoleucine + TRNA(Ile) → AMP + L-Isoleucyl-tRNA(Ile) + Diphosphate in the cytoplasm. Isoleucyl-tRNA synthetase (EC 6.1.1.5), encoded by BOVATA_004070-t37_1-p1 or BOVATA_004200-t37_1-p1 or BOVATA_021610-t37_1-p1.
- ATP + L-Proline + TRNA(Pro) → AMP + Diphosphate + L-Prolyl-tRNA(Pro) in the cytoplasm. Prolyl-tRNA synthetase (EC 6.1.1.15), encoded by BOVATA_025610-t37_1-p1 or BOVATA_036670-t37_1-p1.
- ATP + L-Serine + TRNA(Ser) → AMP + Diphosphate + L-Seryl-tRNA(Ser) in the cytoplasm. Seryl-tRNA synthetase (EC 6.1.1.11), encoded by BOVATA_036630-t37_1-p1 or BOVATA_038210-t37_1-p1.
- ATP + TRNA(Tyr) + L-Tyrosine → AMP + Diphosphate + L-Tyrosyl-tRNA(Tyr) in the cytoplasm. Tyrosyl-tRNA synthetase (EC 6.1.1.1), encoded by BOVATA_017460-t37_1-p1 or BOVATA_032100-t37_1-p1.
- ATP + L-Serine + TRNA(SeCys) → AMP + Diphosphate + L-Seryl-tRNA(Sec) in the cytoplasm. Seryl-tRNA synthetase (selenocystein) (EC 6.1.1.11), encoded by BOVATA_036630-t37_1-p1 or BOVATA_038210-t37_1-p1.